Aromatic Compound degradation in Novosphingobium barchaimii NS277
Subsystem of EMBL GEMs Novosphingobium barchaimii NS277, a genome-scale metabolic model of Novosphingobium barchaimii NS277. It holds 12 reactions and 6 genes.
The model file names no subsystems; reactions are grouped by the subsystem or pathway that their identifiers have in BiGG, VMH, KEGG or MetaCyc, so a group may be only a fragment of its pathway.

reaction | equation | compartment | EC | gene rule | PMID
3-hydroxypimeloyl-CoA dehydrogenase | NAD+ + 3-Hydroxypimelyl-CoA <=> H+ + NADH + 3-Oxopimeloyl-CoA | cytosol | 1.1.1.35 | WP_058737396.1 | -
Oxopimelylcoa:glutarylcoa acyltransferase | CoA + 3-Oxopimeloyl-CoA <=> Acetyl-CoA + 5 H+ + Glutaryl-CoA | cytosol | 2.3.1.16 | WP_058737916.1 | -
Benzoylsuccinyl-CoA thiolase | CoA + 4 H+ + O-Succinylbenzoyl-CoA <=> Succinyl-CoA + Benzoyl-CoA | cytosol | - | - | -
BenzoylCoA reductase (Ech associated, periplasm) 6 protons | 6 H+ [periplasm] + Benzoyl-CoA [cytosol] + Ferredoxin (reduced form 4:2) [cytosol] <=> 4 H+ [cytosol] + Cyclohexa-1,5-dienecarbonyl-CoA [cytosol] + Ferredoxin (oxidized form 4:2) [cytosol] | several | - | - | -
Cyclohexa-1,5-dienecarbonyl-CoA hydro-lyase | H2O + Cyclohexa-1,5-dienecarbonyl-CoA <=> 6-Hydroxycyclohex-1-ene-1-carboxyl-CoA | cytosol | 4.2.1.100 | - | -
6-hydroxycyclohex-1-ene-1-carbonyl CoA dehydrogenase | NAD+ + 6-Hydroxycyclohex-1-ene-1-carboxyl-CoA <=> 5 H+ + NADH + 6-oxocyclohex-1-ene-1-carboxyl-CoA | cytosol | 1.1.1.368 | - | -
Succinyl:4-hydroxybenzoate CoA transferase | 4-Hydroxybenzoate + Succinyl-CoA <=> Succinate + 4 hydroxybenoyl CoA | cytosol | - | - | -
4-hydroxybenzoylCoA reducatse | 6 H+ + 4 hydroxybenoyl CoA + Ferredoxin (reduced form 4:2) => H2O + Benzoyl-CoA + Ferredoxin (oxidized form 4:2) | cytosol | - | WP_058735299.1 and WP_058736252.1 and WP_058736253.1 | -
Benzyl alcohol dehydrogenase | NAD+ + Benzyl alcohol <=> H+ + NADH + Benzaldehyde | cytosol | 1.1.1.90 | WP_082667985.1 | -
Benzaldehyde dehydrogenase | H2O + NAD+ + Benzaldehyde => 2 H+ + NADH + Benzoate | cytosol | 1.2.1.29 | - | -
P-cresol transport vis diffusion (extra-organism to periplasm) | P-Cresol [periplasm] <=> P-Cresol [extracellular space] | several | - | - | -
6-oxo-cyclohex-1-ene-carbonyl-CoA hydrolase | 3-Hydroxypimelyl-CoA => 4 H+ + 2 H2O + 6-oxocyclohex-1-ene-1-carboxyl-CoA | cytosol | 3.7.1.21 | - | -